blankName (saracardoso/Metabolic_Models): Dietary fiber binding
Organism: Homo sapiens
12 reactions.

- glycocholate + Beta-Glucans => Beta Glucan-Glycocholate Complex in the extracellular. Binding of Betaglucans with Glycocholate, no gene assigned. PMID 19119839, 19337540, 17251929. Closed in the default model.
- taurocholate + Beta-Glucans => Beta Glucan-Taurocholic Acid Complex in the extracellular. Binding of Betaglucans with Taurocholate, no gene assigned. PMID 19119839, 19337540, 17251929. Closed in the default model.
- Beta-Glucans + taurodeoxycholate => Beta Glucan-Taurodeoxycholic Acid Complex in the extracellular. Binding of Betaglucans with Taurodeoxycholate, no gene assigned. PMID 19119839, 19337540, 17251929. Closed in the default model.
- 3alpha,12alpha-dihydroxy-5beta-cholanate + Gums => Guar Gum-Deoxyxholic Acid Complex in the extracellular. Binding of Guar Gums with Deoxyxholic Acid, no gene assigned. PMID 21611850, 7825524. Closed in the default model.
- glycocholate + Gums => Guar Gum-Glycocholate Complex in the extracellular. Binding of Guar Gums with Glycocholate, no gene assigned. PMID 21611850, 7825524. Closed in the default model.
- taurocholate + Gums => Guar Gum-Taurocholic Acid Complex in the extracellular. Binding of Guar Gums with Taurocholate, no gene assigned. PMID 21611850, 7825524. Closed in the default model.
- H+ + 3alpha,12alpha-dihydroxy-5beta-cholanate + Pectin => Pectin-Deoxycholic Acid Complex in the extracellular. Binding of Pectins with Deoxycholic Acid, no gene assigned. PMID 16925468, 12537466, 9808647. Closed in the default model.
- glycocholate + H+ + Pectin => Pectin-Glycocholate Complex in the extracellular. Binding of Pectins with Glycocholate, no gene assigned. PMID 16925468, 12537466, 9808647. Closed in the default model.
- H+ + taurocholate + Pectin => Pectin-Taurocholic Acid Complex in the extracellular. Binding of Pectins with Taurocholate, no gene assigned. PMID 16925468, 12537466, 9808647. Closed in the default model.
- glycocholate + Psyllium => Psillium-Glycocholic Acid Complex in the extracellular. Binding of Psyllium with Glycocholate, no gene assigned. Closed in the default model.
- taurocholate + Psyllium => Psyllium-Taurocholic Acid Complex in the extracellular. Binding of Psyllium with Taurocholate, no gene assigned. Closed in the default model.
- taurodeoxycholate + Psyllium => Psyllium-Taurodeoxycholic Acid Complex in the extracellular. Binding of Psyllium with Taurodeoxycholate, no gene assigned. Closed in the default model.